1262801.0 (lanl/friendlyNets): Propanoate metabolism
Organism: Clostridium sp. CAG:389
5 reactions and 8 genes.
The model file names no subsystems; reactions are grouped by the subsystem or pathway that their identifiers have in BiGG, VMH, KEGG or MetaCyc, so a group may be only a fragment of its pathway.

- 2-Oxobutyrate + CoA ⇌ Formate + Propionyl-CoA in the cytosol. propanoyl-CoA:formate C-propanoyltransferase (EC 2.3.1.-, 2.3.1.54), encoded by CDE90824.1.
- Phosphate + Propionyl-CoA ⇌ Propionyl phosphate + CoA in the cytosol. propanoyl-CoA:phosphate propanoyltransferase (EC 2.3.1.-, 2.3.1.222, 2.3.1.8), encoded by CDE90234.1.
- 1,2-Propanediol + NAD ⇌ L-Lactaldehyde + NADH + H+ in the cytosol. Propane-1,2-diol:NAD+ oxidoreductase (EC 1.1.1.77), encoded by CDE90469.1.
- Propanal + NADH + H+ ⇌ Optal + NAD in the cytosol. Propane-1,3-diol:NAD+ 1-oxidoreductase (EC 1.1.1.1, 1.1.1.202), encoded by CDE91216.1.
- CoA + 2-Oxobutyrate + 2 Oxidizedferredoxin → CO2 + H+ + Propionyl-CoA + 2 Reducedferredoxin in the cytosol. 2-oxobutanoate:ferredoxin 2-oxidoreductase (CoA-propanoylating) (EC 1.2.7.1, 1.2.7.2), encoded by CDE90391.1 or CDE90394.1 or CDE90392.1 or CDE90393.1.